Pathway: Homologous recombination - Cobetia sp. 4B
KEGG pathway cobb03440
Organism: Cobetia sp. 4B (Prokaryotes > Bacteria > other Gammaproteobacteria > Cobetia)
The steps and any description are KEGG's general ones. This genome's genes are matched to them by orthology.
Class: Genetic Information Processing > Replication and repair

Homologous recombination (HR) is essential for the accurate repair of DNA double-strand breaks (DSBs), potentially lethal lesions. HR takes place in the late S-G2 phase of the cell cycle and involves the generation of a single-stranded region of DNA, followed by strand invasion, formation of a Holliday junction, DNA synthesis using the intact strand as a template, branch migration and resolution. It is investigated that RecA/Rad51 family proteins play a central role. The breast cancer susceptibility protein Brca2 and the RecQ helicase BLM (Bloom syndrome mutated) are tumor suppressors that maintain genome integrity, at least in part, through HR.

[Genes]
- H2O77_16275: DHH family phosphoesterase [K07462; EC 3.1.-.-]
- ssb (H2O77_05200): single-stranded DNA-binding protein [K03111]
- ssb (H2O77_16840): single-stranded DNA-binding protein [K03111]
- recF (H2O77_00015): DNA replication/repair protein RecF [K03629]
- recO (H2O77_04635): DNA repair protein RecO [K03584]
- recR (H2O77_14130): recombination protein RecR [K06187]
- recA (H2O77_15675): recombinase RecA [K03553]
- polA (H2O77_01080): DNA polymerase I [K02335; EC 2.7.7.7]
- ruvA (H2O77_08800): Holliday junction branch migration protein RuvA [K03550]
- ruvB (H2O77_08805): Holliday junction branch migration DNA helicase RuvB [K03551; EC 5.6.2.4]
- ruvC (H2O77_08795): crossover junction endodeoxyribonuclease RuvC [K01159; EC 3.1.21.10]
- recG (H2O77_17420): ATP-dependent DNA helicase RecG [K03655; EC 5.6.2.4]
- recB (H2O77_02380): exodeoxyribonuclease V subunit beta [K03582; EC 3.1.11.5]
- recC (H2O77_02375): exodeoxyribonuclease V subunit gamma [K03583; EC 3.1.11.5]
- recD (H2O77_02385): exodeoxyribonuclease V subunit alpha [K03581; EC 3.1.11.5]
- dnaE (H2O77_15915): DNA polymerase III subunit alpha [K02337; EC 2.7.7.7]
- dnaN (H2O77_00010): DNA polymerase III subunit beta [K02338; EC 2.7.7.7]
- dnaX (H2O77_14140): DNA polymerase III subunit gamma/tau [K02343; EC 2.7.7.7]
- H2O77_02980: DNA polymerase III subunit delta [K02340; EC 2.7.7.7]
- H2O77_04485: DNA polymerase III subunit delta' [K02341; EC 2.7.7.7]
- dnaQ (H2O77_08220): DNA polymerase III subunit epsilon [K02342; EC 2.7.7.7]
- H2O77_15030: 3'-5' exonuclease [K02342; EC 2.7.7.7]
- H2O77_01365: DNA polymerase III subunit chi [K02339; EC 2.7.7.7]
- H2O77_15775: primosomal protein N' [K04066; EC 5.6.2.4]
